One subsystem of filtered-Reactions.tbl (DriesClose/Validation-PaRMMoSaHN), a genome-scale metabolic model of an organism or community that the file does not name: 3 reactions and 1 gene.

1. ATP:D-glucose 6-phosphotransferase, EC 2.7.1.1, 2.7.1.2
   D-Glucose + ATP → H+ + ADP + D-glucose-6-phosphate  (cytosol)
   Genes: MAHDIM_11645

2. ATP:beta-D-glucose 6-phosphotransferase, EC 2.7.1.1, 2.7.1.2
   beta-D-Glucose + ATP → H+ + ADP + beta-D-Glucose 6-phosphate  (cytosol)
   Genes: MAHDIM_11645

3. ATP:alpha-D-glucose 6-phosphotransferase, EC 2.7.1.1, 2.7.1.2
   ATP + ALPHA-D-GLUCOSE → H+ + ADP + 6-O-phosphonato-alpha-D-glucopyranose  (cytosol)
   Genes: MAHDIM_11645

Subsystem: trehalose degradation II (cytosolic)